EMBL GEMs Reyranella massiliensis 521: Lipopolysaccharide Biosynthesis / Recycling
Organism: Reyranella massiliensis 521
4 reactions.
The model file names no subsystems; reactions are grouped by the subsystem or pathway that their identifiers have in BiGG, VMH, KEGG or MetaCyc, so a group may be only a fragment of its pathway.

1. Galactosyltransferase LPS O antigen biosynthesis (OGLT)
   Undecaprenyl phosphate + UDPgalactose → UMP + Undecaprenyl-diphosphate-galactose  (cytosol)

2. Rhamnosyl transferase LPS O antigen biosynthesis (ORLT)
   DTDP-L-rhamnose + Undecaprenyl-diphosphate-galactose → DTDP + H+ + Undecaprenyl-diphosphate-galactose-rhamnose  (cytosol)

3. Mannosyl transferase LPS O antigen biosynthesis (OMLT)
   GDP-D-mannose + Undecaprenyl-diphosphate-galactose-rhamnose → GDP + H+ + Undecaprenyl-diphosphate-galactose-rhamnose-mannose  (cytosol)

4. Abequosyl transferase LPS O antigen biosynthesis (OALT)
   Undecaprenyl-diphosphate-galactose-rhamnose-mannose + CDP-abequose → CDP + H+ + Undecaprenyl diphosphate galactose-rhamnose-mannose-abequose  (cytosol)